# Cardiolipin Biosynthesis CL(8:0/18:2(9Z,11Z)/i-19:0/24:0) (SMP0241904)

Organism: Homo sapiens
Category: Metabolite Pathway / Metabolic

## Description
Cardiolipin (CL) is an important component of the inner mitochondrial membrane where it constitutes about 20% of the total lipid composition. It is essential for the optimal function of numerous enzymes that are involved in mitochondrial energy metabolism (Wikipedia). Cardiolipin biosynthesis occurs mainly in the mitochondria, but there also exists an alternative synthesis route for CDP-diacylglycerol that takes place in the endoplasmic reticulum. This second route may supplement this pathway. All membrane-localized enzymes are coloured dark green in the image. First, dihydroxyacetone phosphate (or glycerone phosphate) from glycolysis is used by the cytosolic enzyme glycerol-3-phosphate dehydrogenase [NAD(+)] to synthesize sn-glycerol 3-phosphate. Second, the mitochondrial outer membrane enzyme glycerol-3-phosphate acyltransferase esterifies an acyl-group to the sn-1 position of sn-glycerol 3-phosphate to form 1-acyl-sn-glycerol 3-phosphate (lysophosphatidic acid or LPA). Third, the enzyme 1-acyl-sn-glycerol-3-phosphate acyltransferase converts LPA into phosphatidic acid (PA or 1,2-diacyl-sn-glycerol 3-phosphate) by esterifying an acyl-group to the sn-2 position of the glycerol backbone. PA is then transferred to the inner mitochondrial membrane to continue cardiolipin synthesis. Fourth, magnesium-dependent phosphatidate cytidylyltransferase catalyzes the conversion of PA into CDP-diacylglycerol. Fifth, CDP-diacylglycerol--glycerol-3-phosphate 3-phosphatidyltransferase synthesizes phosphatidylglycerophosphate (PGP). Sixth, phosphatidylglycerophosphatase and protein-tyrosine phosphatase dephosphorylates PGP to form phosphatidylglycerol (PG). Last, cardiolipin synthase catalyzes the synthesis of cardiolipin by transferring a phosphatidyl group from a second CDP-diacylglycerol to PG. It requires a divalent metal cation cofactor.

## Proteins
Glycerol-3-phosphate dehydrogenase [NAD(+)], cytoplasmic (GPD1, P21695); 1-Acyl-sn-glycerol-3-phosphate acyltransferase epsilon (AGPAT5, Q9NUQ2); Phosphatidate cytidylyltransferase 2 (CDS2, O95674); CDP-diacylglycerol--glycerol-3-phosphate 3-phosphatidyltransferase, mitochondrial (PGS1, Q32NB8); Phosphatidylglycerophosphatase and protein-tyrosine phosphatase 1 (PTPMT1, Q8WUK0); Cardiolipin synthase (CRLS1, Q9UJA2); Glycerol-3-phosphate acyltransferase

## Genes in the diagram
GPAM

## Metabolites
(9Z,11Z)-Octadecadienoyl-CoA; Coenzyme A; Cytidine monophosphate; Cytidine triphosphate; Dihydroxyacetone phosphate; Glycerol 3-phosphate; Hydrogen Ion; LysoPA(8:0/0:0); NAD; NADH; Octanoyl-CoA; PG(16:0/16:0); Phosphate; Pyrophosphate; Water

## Reactions among these elements
1. Dihydroxyacetone phosphate + NADH => Glycerol 3-phosphate + NAD; enzyme: Glycerol-3-phosphate dehydrogenase [NAD(+)], cytoplasmic (GPD1)
2. Octanoyl-CoA + Glycerol 3-phosphate => Coenzyme A + LysoPA(8:0/0:0); enzyme: Glycerol-3-phosphate acyltransferase (GPAM)

## References
PMID 16678169, PMID 21173190, PMID 22409430, PMID 18238778, PMID 16460752, PMID 24549054, PMID 7772607, PMID 14702039, PMID 17974005